654.213 (emmamglass/ProbioticsAndWomensHealth): Fatty acid biosynthesis
Organism: Aeromonas veronii
33 reactions and 28 genes.
The model file names no subsystems; reactions are grouped by the subsystem or pathway that their identifiers have in BiGG, VMH, KEGG or MetaCyc, so a group may be only a fragment of its pathway.
The model names genes by KEGG entries, such as tau:Tola_1951. These are probably homologs, not this organism's own genes.

- Palmitate + ATP + CoA => AMP + Palmitoyl-CoA + PPi + H+ in the cytosol. Acyl-Coenzyme A Ligase (EC 6.2.1.3), encoded by tau:Tola_1951 or avo:AMS64_19970 or atm:ANT_28660 or nmk:CHR53_05835 or avr:B565_1629 or avr:B565_1887 or mbs:MRBBS_0225 or bgm:CAL15_20670.
- R-3-hydroxypalmitoyl-acyl-carrierprotein- + NADP + 2 H+ <=> 3-oxohexadecanoyl-acp + NADPH in the cytosol. (3R)-3-Hydroxypalmitoyl-[acyl-carrier-protein]:NADP+ oxidoreductase (EC 1.1.1.100, 2.3.1.85, 2.3.1.86), encoded by pig:EGT29_25455 or gma:AciX8_1143 or myn:MyAD_21020 or avr:B565_2179 or xcc:XCC4003 or mdx:BTO20_08315 or avr:B565_1998 or ilo:IL0093.
- Myristoyl-ACP + Malonyl-acyl-carrierprotein- <=> CO2 + 3-oxohexadecanoyl-acp + ACP in the cytosol. 3-oxoacyl-[acyl-carrier-protein] synthase (EC 2.3.1.179, 2.3.1.180, 2.3.1.41), encoded by avo:AMS64_09800 or avo:AMS64_08605.
- Malonyl-acyl-carrierprotein- + Butyryl-ACP <=> CO2 + 3-Oxohexanoyl-[acp] + ACP in the cytosol. 3-oxo-hexanoyl-[acyl-carrier protein] synthase (EC 2.3.1.179, 2.3.1.180, 2.3.1.41), encoded by avo:AMS64_09800 or avo:AMS64_08605.
- D-3-Hydroxyhexanoyl-[acp] + NADP <=> 3-Oxohexanoyl-[acp] + NADPH in the cytosol. 3-Hydroxyhexanoyl-[Acyl-Carrier Protein] Reductase (EC 1.1.1.100, 2.3.1.85, 2.3.1.86), encoded by pig:EGT29_25455 or gma:AciX8_1143 or myn:MyAD_21020 or avr:B565_2179 or xcc:XCC4003 or mdx:BTO20_08315 or avr:B565_1998 or ilo:IL0093.
- Octanoyl-ACP + Malonyl-acyl-carrierprotein- <=> CO2 + 3-oxodecanoyl-acp + ACP in the cytosol. 3-oxo-decanoyl-[acyl-carrier protein] synthase (EC 2.3.1.179, 2.3.1.180, 2.3.1.41), encoded by avo:AMS64_09800 or avo:AMS64_08605.
- (R)-3-Hydroxydecanoyl-[acyl-carrier protein] + NADP <=> 3-oxodecanoyl-acp + NADPH + H+ in the cytosol. (3R)-3-Hydroxydecanoyl-[acyl-carrier-protein]:NADP+ oxidoreductase (EC 1.1.1.100, 2.3.1.85, 2.3.1.86), encoded by pig:EGT29_25455 or gma:AciX8_1143 or myn:MyAD_21020 or avr:B565_2179 or xcc:XCC4003 or mdx:BTO20_08315 or avr:B565_1998 or ilo:IL0093.
- Dodecanoyl-ACP + Malonyl-acyl-carrierprotein- <=> CO2 + 3-oxotetradecanoyl-acp + ACP in the cytosol. Beta-Ketoacyl-Acp Synthetase (EC 2.3.1.179, 2.3.1.180, 2.3.1.41), encoded by avo:AMS64_09800 or avo:AMS64_08605.
- HMA + NADP <=> 3-oxotetradecanoyl-acp + NADPH in the cytosol. 3-Oxo-Meristoyl-[Acyl-Carrier Protein] Reductase (EC 1.1.1.100, 2.3.1.85, 2.3.1.86), encoded by pig:EGT29_25455 or gma:AciX8_1143 or myn:MyAD_21020 or avr:B565_2179 or xcc:XCC4003 or mdx:BTO20_08315 or avr:B565_1998 or ilo:IL0093.
- H+ + Hexanoyl-ACP + Malonyl-acyl-carrierprotein- <=> CO2 + 3-oxooctanoyl-acp + ACP in the cytosol. 3-oxo-octanoyl-[acyl-carrier protein] synthase (EC 2.3.1.179, 2.3.1.180, 2.3.1.41), encoded by avo:AMS64_09800 or avo:AMS64_08605.
- (R)-3-Hydroxyoctanoyl-[acyl-carrier protein] + NADP <=> 3-oxooctanoyl-acp + NADPH + H+ in the cytosol. (3R)-3-Hydroxyoctanoyl-[acyl-carrier-protein]:NADP+ oxidoreductase (EC 1.1.1.100, 2.3.1.85, 2.3.1.86), encoded by pig:EGT29_25455 or gma:AciX8_1143 or myn:MyAD_21020 or avr:B565_2179 or xcc:XCC4003 or mdx:BTO20_08315 or avr:B565_1998 or ilo:IL0093.
- Acetyl-ACP + Malonyl-acyl-carrierprotein- <=> CO2 + Acetoacetyl-ACP + ACP in the cytosol. Acetoacetyl-[Acyl-Carrier Protein] Synthase (EC 2.3.1.179, 2.3.1.180, 2.3.1.41), encoded by avo:AMS64_09800 or avo:AMS64_08605.
- (R)-3-Hydroxybutanoyl-[acyl-carrier protein] + NADP <=> Acetoacetyl-ACP + NADPH in the cytosol. (3R)-3-Hydroxybutanoyl-[acyl-carrier protein]:NADP+ oxidoreductase (EC 1.1.1.100, 2.3.1.85, 2.3.1.86), encoded by pig:EGT29_25455 or gma:AciX8_1143 or myn:MyAD_21020 or avr:B565_2179 or xcc:XCC4003 or mdx:BTO20_08315 or avr:B565_1998 or ilo:IL0093.
- Decanoyl-ACP + Malonyl-acyl-carrierprotein- <=> CO2 + 3-oxododecanoyl-acp + ACP in the cytosol. 3-oxo-dodecanoyl-[acyl-carrier protein] synthase (EC 2.3.1.179, 2.3.1.180, 2.3.1.41), encoded by avo:AMS64_09800 or avo:AMS64_08605.
- D-3-Hydroxydodecanoyl-[acp] + NADP <=> 3-oxododecanoyl-acp + NADPH in the cytosol. 3-Oxo-Dodecanoyl-[Acyl-Carrier Protein] Reductase (EC 1.1.1.100, 2.3.1.85, 2.3.1.86), encoded by pig:EGT29_25455 or gma:AciX8_1143 or myn:MyAD_21020 or avr:B565_2179 or xcc:XCC4003 or mdx:BTO20_08315 or avr:B565_1998 or ilo:IL0093.
- H+ + hexadecanoyl-acp + Malonyl-acyl-carrierprotein- <=> 3-Oxostearoyl-[acp] + CO2 + ACP in the cytosol. 3-Oxoacyl-[Acyl-Carrier-Protein] Synthase Homolog (EC 2.3.1.-, 2.3.1.179, 2.3.1.41), encoded by avo:AMS64_09800 or avo:AMS64_08605.
- H+ + Malonyl-CoA + ACP <=> CoA + Malonyl-acyl-carrierprotein- in the cytosol. FabD (EC 2.3.1.39, 2.3.1.85, 2.3.1.86), encoded by avo:AMS64_09815.
- ATP + Acetyl-CoA + H2CO3 => Malonyl-CoA + ADP + Phosphate + H+ in the cytosol. ACCOACr (EC 6.4.1.2), encoded by avo:AMS64_11520 or avr:B565_3039 or avr:B565_3240 or avr:B565_3239.
- Butyryl-ACP + NAD <=> But-2-enoyl-[acyl-carrier protein] + NADH + 2 H+ in the cytosol. 2enoyl-acp reductase (c4:0) (EC 1.3.1.9, 2.3.1.86), encoded by avr:B565_1289 or dte:Dester_0881 or avo:AMS64_00200.
- (R)-3-Hydroxybutanoyl-[acyl-carrier protein] <=> H2O + But-2-enoyl-[acyl-carrier protein] in the cytosol. Crotonoyl-[Acyl-Carrier-Protein] Hydratase (EC 4.2.1.58), encoded by avo:AMS64_17985 or avr:B565_1966.
- NAD + Myristoyl-ACP <=> (2E)-Tetradecenoyl-[acp] + NADH + 2 H+ in the cytosol. C-acyltransferase(decarboxylating, oxoacyl- and enoyl-reducing) (EC 1.3.1.9, 2.3.1.86), encoded by avr:B565_1289 or dte:Dester_0881 or avo:AMS64_00200.
- HMA <=> H2O + (2E)-Tetradecenoyl-[acp] in the cytosol. Fatty-Acid Synthase (EC 2.3.1.85, 2.3.1.86, 4.2.1.59), encoded by avo:AMS64_17985 or avr:B565_1966.
- Dodecanoyl-ACP + NAD <=> (2E)-Dodecenoyl-[acp] + NADH + 2 H+ in the cytosol. Trans Dodec-2-Enoyl-[Acp] Reductase (EC 1.3.1.9, 2.3.1.86), encoded by avr:B565_1289 or dte:Dester_0881 or avo:AMS64_00200.
- D-3-Hydroxydodecanoyl-[acp] <=> H2O + (2E)-Dodecenoyl-[acp] in the cytosol. Fatty-Acid Synthase (EC 2.3.1.85, 2.3.1.86, 4.2.1.58), encoded by avo:AMS64_17985 or avr:B565_1966.
- hexadecanoyl-acp + NAD <=> (2E)-Hexadecenoyl-[acp] + NADH + H+ in the cytosol. 2enoyl-acp reductase (c16:0) (EC 1.3.1.9, 2.3.1.86), encoded by avr:B565_1289 or dte:Dester_0881 or avo:AMS64_00200.
- 2 H+ + R-3-hydroxypalmitoyl-acyl-carrierprotein- <=> H2O + (2E)-Hexadecenoyl-[acp] in the cytosol. Fatty-Acid Synthase (EC 2.3.1.85, 2.3.1.86, 4.2.1.61), encoded by avo:AMS64_17985 or avr:B565_1966.
- NAD + Octanoyl-ACP <=> (2E)-Octenoyl-[acp] + NADH + H+ in the cytosol. Trans Oct-2-Enoyl-[Acp] Reductase (EC 1.3.1.9, 2.3.1.86), encoded by avr:B565_1289 or dte:Dester_0881 or avo:AMS64_00200.
- (R)-3-Hydroxyoctanoyl-[acyl-carrier protein] <=> H2O + (2E)-Octenoyl-[acp] in the cytosol. Fatty-Acid Synthase (EC 2.3.1.85, 2.3.1.86, 4.2.1.58), encoded by avo:AMS64_17985 or avr:B565_1966.
- Decanoyl-ACP + NAD <=> (2E)-Decenoyl-[acp] + NADH + 2 H+ in the cytosol. 2enoyl-acp reductase (c10:0) (EC 1.3.1.9, 2.3.1.86), encoded by avr:B565_1289 or dte:Dester_0881 or avo:AMS64_00200.
- (R)-3-Hydroxydecanoyl-[acyl-carrier protein] <=> H2O + H+ + (2E)-Decenoyl-[acp] in the cytosol. Fatty-Acid Synthase (EC 2.3.1.85, 2.3.1.86, 4.2.1.58), encoded by avo:AMS64_17985 or avr:B565_1966.
- (2E)-Decenoyl-[acp] <=> cis-3-Decenoyl-[acyl-carrier protein] in the cytosol. decenoyl-[acyl-carrier-protein] delta2-trans-delta3-cis-isomerase (EC 5.3.3.14), encoded by avr:B565_1966.
- Hexanoyl-ACP + NAD <=> (2E)-Hexenoyl-[acp] + NADH + H+ in the cytosol. Trans Hex-2-Enoyl-[Acp]-Reductase (EC 1.3.1.9, 2.3.1.86), encoded by avr:B565_1289 or dte:Dester_0881 or avo:AMS64_00200.
- D-3-Hydroxyhexanoyl-[acp] <=> H2O + (2E)-Hexenoyl-[acp] in the cytosol. Fatty-Acid Synthase (EC 2.3.1.85, 2.3.1.86, 4.2.1.58), encoded by avo:AMS64_17985 or avr:B565_1966.